360807.0 (lanl/friendlyNets): Reactions with no subsystem (part 2 of 2)
Organism: Roseburia inulinivorans
264 reactions and 187 genes.

reaction | equation | compartment | EC | gene rule | PMID
rxn10060_c0: NAD kinase (dTTP) | TTP + NAD → dTDP + NADP + H+ | cytosol | 2.7.1.23 | WP_243085959.1 | -
rxn12638_c0: methionyl aminopeptidase | gly-pro-L + H2O → L-Proline + Glycine | cytosol | - | WP_118580312.1 or WP_007886046.1 | -
rxn05248_c0: FACOAL150(anteiso) | fa4 + ATP + CoA → PPi + AMP + fa4coa | cytosol | 6.2.1.3 | WP_118127155.1 or WP_242992832.1 | -
rxn10222_c0: isotetradecanoyl-phosphatidate cytidylyltransferase | 1,2-diisotetradecanoyl-sn-glycerol 3-phosphate + CTP → PPi + H+ + CDP-1,2-diisotetradecanoylglycerol | cytosol | 2.7.7.41 | WP_007883840.1 | -
rxn10228_c0: isotetradecanoyl-CDPdiacylglycerol-serine O-phosphatidyltransferase | CDP-1,2-diisotetradecanoylglycerol + L-Serine → Diisotetradecanoylphosphatidylserine + CMP + 2 H+ | cytosol | 2.7.8.8 | WP_118580867.1 | -
rxn10234_c0: isotetradecanoyl-phosphatidylserine decarboxylase | 2 H+ + Diisotetradecanoylphosphatidylserine → Diisotetradecanoylphosphatidylethanolamine + CO2 | cytosol | 4.1.1.65 | WP_182384100.1 | -
rxn08792_c0: lactate oxidation | L-Lactate + Ubiquinone-8 → Ubiquinol-8 + Pyruvate | cytosol | 1.1.2.3 | WP_021923771.1 or WP_055039073.1 | -
rxn00460_c0: UTP:pyruvate 2-O-phosphotransferase | UTP + Pyruvate → UDP + Phosphoenolpyruvate + H+ | cytosol | 2.7.1.40 | WP_118581693.1 | -
rxn05938_c0: pyruvate ferredoxin oxidoreductase | Reducedferredoxin + CO2 + Acetyl-CoA + H+ ⇌ Oxidizedferredoxin + CoA + Pyruvate | cytosol | 1.2.7.1 | WP_021923199.1 | -
rxn00411_c0: CTP:pyruvate 2-O-phosphotransferase | Pyruvate + CTP → Phosphoenolpyruvate + H+ + CDP | cytosol | 2.7.1.40 | WP_118581693.1 | -
rxn11274_c0: pyruvate carboxylase | H2O + ATP + CO2 + Pyruvate → ADP + Phosphate + Oxaloacetate + 2 H+ | cytosol | - | - | -
rxn05410_c0: 4-methyl-3-oxo-pentanoyl-ACP:NADP+ oxidoreductase | 4-methyl-3-oxo-pentanoyl-ACP + NADPH + H+ ⇌ 4-methyl-3-hydroxy-pentanoyl-ACP + NADP | cytosol | 1.1.1.0 | WP_055039015.1 or WP_243086178.1 | -
rxn05422_c0: 10-methyl-3-oxo-undecanoyl-ACP:NADP+ oxidoreductase | 10-methyl-3-oxo-undecanoyl-ACP + NADPH + H+ ⇌ 10-methyl-3-hydroxy-undecanoyl-ACP + NADP | cytosol | 1.1.1.0 | WP_055039015.1 or WP_243086178.1 | -
rxn05385_c0: 5-methyl-3-oxo-hexanoyl-ACP:NADP+ oxidoreductase | 5-methyl-3-oxo-hexanoyl-ACP + NADPH + H+ ⇌ 5-methyl-3-hydroxy-hexanoyl-ACP + NADP | cytosol | 1.1.1.0 | WP_055039015.1 or WP_243086178.1 | -
rxn03406_c0: Undecaprenyl-diphospho-N-acetylmuramoyl-(N-acetylglucosamine)- | Undecaprenyl-diphospho-N-acetylmuramoyl-(N-acetylglucosamine)-L-alanyl-D-glutamyl-L-lysyl-D-alanyl-D-alanine + ATP + NH3 → Undecaprenyl-diphospho-N-acetylmuramoyl-(N-acetylglucosamine)-L-alanyl-D-glutaminyl-L-lysyl-D-alanyl-D-alanine + ADP + Phosphate + H+ | cytosol | 6.3.1.2 | WP_118579679.1 | -
rxn09562_c0: guanylate kinase (GMP:dATP) | H+ + dATP + GMP ⇌ GDP + dADP | cytosol | - | WP_021922998.1 | -
rxn01259_c0: Isomaltose 6-alpha-D-glucanohydrolase | Brachiose + H2O → 2 D-Glucose | cytosol | 3.2.1.10 | WP_182384264.1 | -
rxn13784_c0: RNA transcription | → RNA transcription | cytosol | - | (WP_007885792.1 or WP_021923053.1) and WP_021922598.1 and WP_007881978.1 and WP_007889243.1 and WP_182384065.1 and WP_118580318.1 and (WP_007885792.1 or WP_021923053.1) and WP_021924173.1 | -
rxn10285_c0: isotetradecanoyl-UDP-glucosyltransferase (monoglucosyl) | 1,2-Diisotetradecanoyl-sn-glycerol + UDP-glucose ⇌ Monoglucosyl-1,2 diisotetradecanoylglycerol + UDP | cytosol | - | WP_118580656.1 | -
rxn10276_c0: isotetradecanoyl-UDP-glucosyltransferase (diglucosyl) | UDP-glucose + Monoglucosyl-1,2 diisotetradecanoylglycerol ⇌ Diglucosyl-1,2 diisotetradecanoylglycerol + UDP | cytosol | - | WP_118580656.1 | -
rxn08893_c0: murein D,D-carboxypeptidase (murein5p4p) (periplasm) | two linked disacharide pentapeptide and tetrapeptide murein units (uncrosslinked, middle of chain) + H2O ⇌ D-Alanine + two linked disacharide tetrapeptide murein units (uncrosslinked, middle of chain) | cytosol | 3.4.16.4 | WP_118579418.1 or WP_243085947.1 or WP_082418816.1 or WP_118583757.1 | -
rxn08890_c0: murein D,D-carboxypeptidase (murein5px4p) (periplasm) | two disacharide linked murein units, pentapeptide crosslinked tetrapeptide (A2pm->D-ala) (middle of chain) + H2O ⇌ D-Alanine + two disacharide linked murein units, tetrapeptide corsslinked tetrapeptide (A2pm->D-ala) (middle of chain) | cytosol | 3.4.16.4 | WP_118579418.1 or WP_243085947.1 or WP_082418816.1 or WP_118583757.1 | -
rxn10191_c0: D-alanine-poly(phosphoribitol) ligase | 45 ATP + 45 D-Alanine + Prenol-45n teichoic acid → 45 PPi + 45 AMP + 90 H+ + Prenol-45n teichoic acid-alanine substituted | cytosol | 6.1.1.13 | - | -
rxn10318_c0: stearoyl-lipoteichoic acid synthesis (n=24), unlinked, D-alanine substituted | 24 ATP + 24 D-Alanine + Stearoyllipoteichoic acid (n=24), linked, unsubstituted → 24 PPi + 24 AMP + 48 H+ + Stearoyllipoteichoic acid (n=24), linked, D-alanine substituted | cytosol | - | - | -
rxn08895_c0: murein D,D-endopeptidase (murein4px4p) (periplasm) | two disacharide linked murein units, tetrapeptide corsslinked tetrapeptide (A2pm->D-ala) (middle of chain) + H2O ⇌ two linked disacharide tetrapeptide murein units (uncrosslinked, middle of chain) | cytosol | - | WP_118579418.1 or WP_243085947.1 or WP_082418816.1 or WP_118583757.1 | -
rxn07980_c0: 3-hydroxyacyl-[acyl-carrier-protein] dehydratase (n-C18:1) | (R)-3-hydroxy-cis-vacc-11-enoyl-[acyl-carrier protein] ⇌ trans-3-cis-11-vacceoyl-[acyl-carrier protein] + H2O | cytosol | 4.2.1.61 | WP_021922249.1 | -
rxn08306_c0: CDP-diacylglycerol synthetase (n-C12:0) | 1,2-didodecanoyl-sn-glycerol 3-phosphate + CTP → CDP-1,2-didodecanoylglycerol + PPi + H+ | cytosol | 2.7.7.41 | WP_007883840.1 | -
rxn09205_c0: Phosphatidylserine syntase (n-C12:0) | L-Serine + CDP-1,2-didodecanoylglycerol → CMP + 2 H+ + phosphatidylserine didodecanoyl | cytosol | 2.7.8.8 | WP_118580867.1 | -
rxn09197_c0: Phosphatidylserine decarboxylase (n-C12:0) | phosphatidylserine didodecanoyl + 2 H+ → phosphatidylethanolamine didodecanoyl + CO2 | cytosol | 4.1.1.65 | WP_182384100.1 | -
rxn05389_c0: 7-methyl-3-oxo-octanoyl-ACP:NADP+ oxidoreductase | 7-methyl-3-oxo-octanoyl-ACP + NADPH + H+ ⇌ NADP + 7-methyl-3-hydroxy-octanoyl-ACP | cytosol | 1.1.1.0 | WP_055039015.1 or WP_243086178.1 | -
rxn05390_c0: 7-methyl-3-hydroxy-octanoyl-ACP hydro-lyase | 7-methyl-3-hydroxy-octanoyl-ACP ⇌ 7-methyl-trans-oct-2-enoyl-ACP + H2O | cytosol | 4.2.1.0 | WP_021922249.1 | -
rxn05735_c0: aldehyde dehydrogenase (aminoacetaldehyde, NAD) | Aminoacetaldehyde + H2O + NAD → NADH + Glycine + 2 H+ | cytosol | - | WP_118582404.1 | -
rxn12643_c0: aminopeptidase | Ala-Leu + H2O → L-Alanine + L-Leucine | cytosol | 3.4.13.18 | WP_118580312.1 or WP_007886046.1 | -
rxn05251_c0: FACOAL170(anteiso) | fa12 + ATP + CoA → fa12coa + PPi + AMP | cytosol | 6.2.1.3 | WP_118127155.1 or WP_242992832.1 | -
rxn13782_c0: Protein biosynthesis | → Protein biosynthesis | cytosol | - | WP_118581733.1 or WP_007885773.1 or (WP_118582650.1 and WP_118582719.1 and WP_118582854.1 and WP_118582307.1 and WP_007887942.1 and WP_021923056.1 and WP_055170311.1 and WP_007889948.1 and WP_021923032.1 and WP_007885953.1 and WP_044927190.1 and WP_007888736.1 and WP_021923019.1 and WP_007883878.1 and WP_044926879.1 and WP_044927554.1 and WP_007886606.1 and (WP_118582653.1 or WP_118583625.1) and WP_007885935.1 and WP_006858546.1 and WP_118579051.1 and WP_007885930.1 and WP_007885925.1 and WP_118125784.1 and WP_007886605.1 and WP_007885926.1 and WP_118581624.1 and WP_118580939.1 and WP_118582992.1 and WP_007885948.1 and WP_055170022.1 and WP_007888604.1 and WP_007890521.1 and WP_118581669.1 and WP_007885928.1 and WP_007883457.1 and WP_007885950.1 and WP_007886322.1 and WP_007885957.1 and WP_007881999.1 and WP_007885927.1 and WP_118092037.1 and WP_007885763.1 and WP_118579748.1 and WP_118580306.1 and WP_118109380.1 and WP_044928703.1 and WP_118109043.1 and WP_007881991.1 and WP_021923057.1 and WP_118091815.1 and WP_021922060.1 and WP_044927553.1 and WP_007890515.1 and WP_003022746.1 and WP_021923052.1 and WP_009860855.1 and WP_021924165.1 and WP_007885954.1 and WP_007885978.1 and WP_118580315.1 and WP_118579108.1 and WP_007882123.1 and WP_021924131.1 and WP_007885793.1 and WP_118579292.1 and WP_007885975.1 and WP_007885931.1 and WP_055301995.1 and WP_075680018.1 and WP_118579021.1 and WP_118125511.1) or WP_021923055.1 | -
rxn05430_c0: 14-methyl-3-oxo-pentadecanoyl-ACP:NADP+ oxidoreductase | 14-methyl-3-oxo-pentadecanoyl-ACP + NADPH + H+ ⇌ 14-methyl-3-hydroxy-pentadecanoyl-ACP + NADP | cytosol | 1.1.1.0 | WP_055039015.1 or WP_243086178.1 | -
rxn10282_c0: stearoyl-UDP-glucosyltransferase (monoglucosyl) | 1,2-Diacyl-sn-glycerol dioctadecanoyl + UDP-glucose ⇌ Monoglucosyl-1,2 distearoylglycerol + UDP | cytosol | - | WP_118580656.1 | -
rxn10273_c0: stearoyl-UDP-glucosyltransferase (diglucosyl) | UDP-glucose + Monoglucosyl-1,2 distearoylglycerol ⇌ Diglucosyl-1,2 distearoylglycerol + UDP | cytosol | - | WP_118580656.1 | -
rxn10291_c0: stearoyl-lipoteichoic acid synthesis (n=24), linked, unsubstituted | 24 CDPglycerol + Diglucosyl-1,2 distearoylglycerol → 24 CMP + 24 H+ + Stearoyllipoteichoic acid (n=24), linked, unsubstituted | cytosol | 2.7.8.12 | - | -
rxn10309_c0: stearoyl-lipoteichoic acid synthesis (n=24), linked, N-acetylglucosamine substituted | 24 UDP-N-acetylglucosamine + Stearoyllipoteichoic acid (n=24), linked, unsubstituted → 24 UDP + Stearoyllipoteichoic acid (n=24), linked, N-acetyl-D-glucosamine | cytosol | 2.7.8.- | - | -
rxn10300_c0: stearoyl-lipoteichoic acid synthesis (n=24), linked, glucose substituted | 24 UDP-glucose + Stearoyllipoteichoic acid (n=24), linked, unsubstituted → 24 UDP + Stearoyllipoteichoic acid (n=24), linked, glucose substituted | cytosol | 2.4.1.52 | - | -
rxn09176_c0: polyphosphate kinase | ATP + Phosphate ⇌ ADP + PPi | cytosol | 2.7.4.1 | WP_055167670.1 | -
rxn03269_c0: dTDP-6-deoxy-L-mannose:NADP+ 4-oxidoreductase | GDP-L-rhamnose + NADP ⇌ GDP-4-oxo-L-rhamnose + NADPH + H+ | cytosol | 1.1.1.133 | WP_118579394.1 or WP_118583522.1 or WP_044927758.1 | -
rxn05364_c0: 6-methyl-3-oxo-octanoyl-ACP:NADP+ oxidoreductase | 6-methyl-3-oxo-octanoyl-ACP + NADPH + H+ ⇌ NADP + 6-methyl-3-hydroxy-octanoyl-ACP | cytosol | 1.1.1.0 | WP_055039015.1 or WP_243086178.1 | -
rxn05365_c0: 6-methyl-3-hydroxy-octanoyl-ACP hydro-lyase | 6-methyl-3-hydroxy-octanoyl-ACP ⇌ 6-methyl-trans-oct-2-enoyl-ACP + H2O | cytosol | 4.2.1.0 | WP_021922249.1 | -
rxn05734_c0: aldehyde dehydrogenase (glyoxylate, NAD) | Glyoxalate + H2O + NAD ⇌ Oxalate + NADH + 2 H+ | cytosol | - | WP_118582404.1 | -
rxn08310_c0: CDP-diacylglycerol synthetase (n-C16:1) | 1,2-dihexadec-9-enoyl-sn-glycerol 3-phosphate + CTP → PPi + H+ + CDP-1,2-dihexadec-9-enoylglycerol | cytosol | 2.7.7.41 | WP_007883840.1 | -
rxn09209_c0: Phosphatidylserine syntase (n-C16:1) | CDP-1,2-dihexadec-9-enoylglycerol + L-Serine → phosphatidylserine dihexadec-9-enoyl + CMP + 2 H+ | cytosol | 2.7.8.8 | WP_118580867.1 | -
rxn09201_c0: Phosphatidylserine decarboxylase (n-C16:1) | 2 H+ + phosphatidylserine dihexadec-9-enoyl → phosphatidylethanolamine dihexadec-9enoyl + CO2 | cytosol | 4.1.1.65 | WP_182384100.1 | -
rxn10224_c0: anteisopentadecanoyl-phosphatidate cytidylyltransferase | 1,2-dianteisopentadecanoyl-sn-glycerol 3-phosphate + CTP → PPi + H+ + CDP-1,2-dianteisopentadecanoylglycerol | cytosol | 2.7.7.41 | WP_007883840.1 | -
rxn10230_c0: anteisopentadecanoyl-CDPdiacylglycerol-serine O-phosphatidyltransferase | CDP-1,2-dianteisopentadecanoylglycerol + L-Serine → Dianteisopentadecanoylphosphatidylserine + CMP + 2 H+ | cytosol | 2.7.8.8 | WP_118580867.1 | -
rxn10236_c0: anteisopentadecanoyl-phosphatidylserine decarboxylase | 2 H+ + Dianteisopentadecanoylphosphatidylserine → Dianteisopentadecanoylphosphatidylethanolamine + CO2 | cytosol | 4.1.1.65 | WP_182384100.1 | -
rxn08073_c0: N-Acetyl-D-glucosamine(anhydrous)N-Acetylmuramyl-tripeptide amidase | N-Acetyl-D-glucosamine(anhydrous)N-Acetylmuramyl-tripeptide + H2O ⇌ L-alanine-D-glutamate-meso-2,6-diaminoheptanedioate + N-Acetyl-D-glucosamine(anhydrous)N-Acetylmuramic acid | cytosol | - | WP_182384153.1 or WP_118582911.1 or WP_055040204.1 | -
rxn08123_c0: anhydrous-N-Acetylmuramyl-tripeptide amidase | 1,6-anhydrous-N-Acetylmuramyl-tripeptide + H2O ⇌ 1,6-anhydrous-N-Acetylmuramate + L-alanine-D-glutamate-meso-2,6-diaminoheptanedioate | cytosol | - | WP_182384153.1 or WP_118582911.1 or WP_055040204.1 | -
rxn08124_c0: anhydrous-N-Acetylmuramyl-tetrapeptide amidase | 1,6-anhydrous-N-Acetylmuramyl-tetrapeptide + H2O ⇌ L-alanine-D-glutamate-meso-2,6-diaminoheptanedioate-D-alanine + 1,6-anhydrous-N-Acetylmuramate | cytosol | - | WP_182384153.1 or WP_118582911.1 or WP_055040204.1 | -
rxn08076_c0: N-Acetyl-D-glucosamine(anhydrous)N-Acetylmuramyl-tetrapeptide amidase | N-Acetyl-D-glucosamine(anhydrous)N-Acetylmuramyl-tetrapeptide + H2O ⇌ L-alanine-D-glutamate-meso-2,6-diaminoheptanedioate-D-alanine + N-Acetyl-D-glucosamine(anhydrous)N-Acetylmuramic acid | cytosol | - | WP_182384153.1 or WP_118582911.1 or WP_055040204.1 | -
rxn05376_c0: 12-methyl-3-oxo-tetra-decanoyl-ACP:NADP+ oxidoreductase | 12-methyl-3-oxo-tetra-decanoyl-ACP + NADPH + H+ ⇌ NADP + 12-methyl-3-hydroxy-tetra-decanoyl-ACP | cytosol | 1.1.1.0 | WP_055039015.1 or WP_243086178.1 | -
rxn05377_c0: 12-methyl-3-hydroxy-tetra-decanoyl-ACP hydro-lyase | 12-methyl-3-hydroxy-tetra-decanoyl-ACP ⇌ 12-methyl-trans-tetra-dec-2-enoyl-ACP + H2O | cytosol | 4.2.1.0 | WP_021922249.1 | -
rxn08847_c0: Lysophospholipase L2 (2-acylglycerophosphoglycerol, n-C14:1) | 2-Acyl-sn-glycero-3-phosphoglycerol tetradec-7-enoyl + H2O → H+ + Glycerophosphoglycerol + tetradecenoate | cytosol | 3.1.1.5 | WP_118583013.1 | -
rxn05380_c0: 14-methyl-3-oxo-hexa-decanoyl-ACP:NADP+ oxidoreductase | 14-methyl-3-oxo-hexa-decanoyl-ACP + NADPH + H+ ⇌ 14-methyl-3-hydroxy-hexa-decanoyl-ACP + NADP | cytosol | 1.1.1.0 | WP_055039015.1 or WP_243086178.1 | -
rxn09989_c0: Maltodextrin glucosidase (dextrin) | Dextrin + 5 H2O → 6 D-Glucose | cytosol | - | WP_182384264.1 | -
rxn01103_c0: 3-Phospho-D-glyceroyl phosphate phosphohydrolase | H2O + 1,3-Bisphospho-D-glycerate → Phosphate + H+ + 3-Phosphoglycerate | cytosol | 3.6.1.7 | WP_118203927.1 | -
rxn05397_c0: 11-methyl-3-oxo-dodecanoyl-ACP:NADP+ oxidoreductase | 11-methyl-3-oxo-dodecanoyl-ACP + NADPH + H+ ⇌ 11-methyl-3-hydroxy-dodecanoyl-ACP + NADP | cytosol | 1.1.1.0 | WP_055039015.1 or WP_243086178.1 | -
rxn05405_c0: 15-methyl-3-oxo-hexa-decanoyl-ACP:NADP+ oxidoreductase | 15-methyl-3-oxo-hexa-decanoyl-ACP + NADPH + H+ ⇌ 15-methyl-3-hydroxy-hexa-decanoyl-ACP + NADP | cytosol | 1.1.1.0 | WP_055039015.1 or WP_243086178.1 | -
rxn00547_c0: ATP:D-fructose 6-phosphotransferase | D-Fructose + ATP → ADP + H+ + D-fructose-6-phosphate | cytosol | 2.7.1.1, 2.7.1.4 | WP_118092424.1 or WP_055170002.1 or WP_118093182.1 | -
rxn00559_c0: D-mannose-6-phosphate aldose-ketose-isomerase | D-mannose-6-phosphate ⇌ D-fructose-6-phosphate | cytosol | 5.3.1.8 | WP_118583210.1 | -
rxn00558_c0: D-glucose-6-phosphate aldose-ketose-isomerase | D-glucose-6-phosphate ⇌ D-fructose-6-phosphate | cytosol | 5.3.1.9 | WP_118581413.1 or WP_118581000.1 | -
rxn10283_c0: isoheptadecanoyl-UDP-glucosyltransferase (monoglucosyl) | 1,2-Diisoheptadecanoyl-sn-glycerol + UDP-glucose ⇌ Monoglucosyl-1,2 diisoheptadecanoylglycerol + UDP | cytosol | - | WP_118580656.1 | -
rxn10274_c0: isoheptadecanoyl-UDP-glucosyltransferase (diglucosyl) | UDP-glucose + Monoglucosyl-1,2 diisoheptadecanoylglycerol ⇌ Diglucosyl-1,2 diisoheptadecanoylglycerol + UDP | cytosol | - | WP_118580656.1 | -
rxn10221_c0: anteisoheptadecanoyl-phosphatidate cytidylyltransferase | 1,2-dianteisoheptadecanoyl-sn-glycerol 3-phosphate + CTP → PPi + H+ + CDP-1,2-dianteisoheptadecanoylglycerol | cytosol | 2.7.7.41 | WP_007883840.1 | -
rxn10227_c0: anteisoheptadecanoyl-CDPdiacylglycerol-serine O-phosphatidyltransferase | CDP-1,2-dianteisoheptadecanoylglycerol + L-Serine → Dianteisoheptadecanoylphosphatidylserine + CMP + 2 H+ | cytosol | 2.7.8.8 | WP_118580867.1 | -
rxn10233_c0: anteisoheptadecanoyl-phosphatidylserine decarboxylase | 2 H+ + Dianteisoheptadecanoylphosphatidylserine → Dianteisoheptadecanoylphosphatidylethanolamine + CO2 | cytosol | 4.1.1.65 | WP_182384100.1 | -
rxn07979_c0: 3-hydroxyacyl-[acyl-carrier-protein] dehydratase (n-C18:0) | R-3-Hydroxyoctadecanoyl-acyl-carrierprotein- ⇌ trans-octadec-2-enoyl-[acyl-carrier protein] + H2O | cytosol | 4.2.1.61 | WP_021922249.1 | -
rxn05460_c0: 3-Oxooctodecanoyl-ACP:malonyl-[acyl-carrier-protein] C-acyltransferase (decarboxylating) | hexadecanoyl-acp + Malonyl-acyl-carrierprotein- → CO2 + ACP + 3-Oxooctodecanoyl-ACP | cytosol | 2.3.1.0 | WP_007883473.1 | -
rxn05461_c0: 3-Hydroxyoctodecanoyl-ACP:NADP+ oxidoreductase | 3-Oxooctodecanoyl-ACP + NADPH + H+ ⇌ 3-Hydroxyoctodecanoyl-ACP + NADP | cytosol | 1.1.1.0 | WP_055039015.1 or WP_243086178.1 or WP_118580061.1 | -
rxn05462_c0: trans-Octodec-2-enoyl-ACP hydro-lyase | 3-Hydroxyoctodecanoyl-ACP ⇌ trans-Octodec-2-enoyl-ACP + H2O | cytosol | 4.2.1.0 | WP_021922249.1 | -
rxn08793_c0: L-Lactate dehydrogenase (menaquinone) | Menaquinone 8 + L-Lactate → Menaquinol 8 + Pyruvate | cytosol | 1.1.2.3 | WP_021923771.1 or WP_055039073.1 | -
rxn05393_c0: 9-methyl-3-oxo-decanoyl-ACP:NADP+ oxidoreductase | 9-methyl-3-oxo-decanoyl-ACP + NADPH + H+ ⇌ 9-methyl-3-hydroxy-decanoyl-ACP + NADP | cytosol | 1.1.1.0 | WP_055039015.1 or WP_243086178.1 | -
rxn05394_c0: 9-methyl-3-hydroxy-decanoyl-ACP hydro-lyase | 9-methyl-3-hydroxy-decanoyl-ACP ⇌ 9-methyl-trans-dec-2-enoyl-ACP + H2O | cytosol | 4.2.1.0 | WP_021922249.1 | -
rxn08840_c0: Lysophospholipase L2 (2-acylglycerophosphoethanolamine, n-C14:1) | 2-Acyl-sn-glycero-3-phosphoethanolamine tetradec-7-enoyl + H2O → H+ + Glycerophosphoethanolamine + tetradecenoate | cytosol | 3.1.1.5 | WP_118583013.1 | -
rxn05247_c0: FACOAL140(ISO) | fa1 + ATP + CoA → PPi + AMP + fa1coa | cytosol | 6.2.1.3 | WP_118127155.1 or WP_242992832.1 | -
rxn08309_c0: CDP-diacylglycerol synthetase (n-C16:0) | 1,2-dihexadecanoyl-sn-glycerol 3-phosphate + CTP → PPi + H+ + CDP-1,2-dihexadecanoylglycerol | cytosol | 2.7.7.41 | WP_007883840.1 | -
rxn09208_c0: Phosphatidylserine syntase (n-C16:0) | L-Serine + CDP-1,2-dihexadecanoylglycerol → CMP + 2 H+ + phosphatidylserine dihexadecanoyl | cytosol | 2.7.8.8 | WP_118580867.1 | -
rxn09200_c0: Phosphatidylserine decarboxylase (n-C16:0) | phosphatidylserine dihexadecanoyl + 2 H+ → phosphatidylethanolamine dihexadecanoyl + CO2 | cytosol | 4.1.1.65 | WP_182384100.1 | -
rxn03892_c0: PPTT | Isopentenyldiphosphate + pendp → PPi + H+ + all-trans-Hexaprenyl diphosphate | cytosol | 2.5.1.-, 2.5.1.33 | WP_242992782.1 | -
rxn03891_c0: trans-hexaprenyltranstransferase | Isopentenyldiphosphate + all-trans-Hexaprenyl diphosphate → all-trans-Heptaprenyl diphosphate + PPi + H+ | cytosol | 2.5.1.-, 2.5.1.30 | WP_242992782.1 | -
rxn12008_c0: rxn12008 | Isopentenyldiphosphate + all-trans-Heptaprenyl diphosphate → Farnesylfarnesylgeraniol + PPi + H+ | cytosol | 2.5.1.- | - | -
rxn05252_c0: FACOAL170(ISO) | fa11 + ATP + CoA → PPi + AMP + fa11coa | cytosol | 6.2.1.3 | WP_118127155.1 or WP_242992832.1 | -
rxn08808_c0: Lysophospholipase L1 (2-acylglycerophosphoethanolamine, n-C18:0) (periplasm) | H2O + H+ + L-2-Lysophosphatidylethanolamine → Glycerophosphoethanolamine + ocdca | cytosol | 3.1.1.5 | WP_118583013.1 | -
rxn10288_c0: isohexadecanoyl-UDP-glucosyltransferase (monoglucosyl) | 1,2-Diisohexadecanoyl-sn-glycerol + UDP-glucose ⇌ UDP + Monoglucosyl-1,2 diisohexadecanoylglycerol | cytosol | - | WP_118580656.1 | -
rxn10279_c0: isohexadecanoyl-UDP-glucosyltransferase (diglucosyl) | Monoglucosyl-1,2 diisohexadecanoylglycerol + UDP-glucose ⇌ Diglucosyl-1,2 diisohexadecanoylglycerol + UDP | cytosol | - | WP_118580656.1 | -
rxn10280_c0: palmitoyl-UDP-glucosyltransferase (monoglucosyl) | 1,2-Diacyl-sn-glycerol dihexadecanoyl + UDP-glucose ⇌ UDP + Monoglucosyl-1,2 dipalmitoylglycerol | cytosol | - | WP_118580656.1 | -
rxn10271_c0: palmitoyl-UDP-glucosyltransferase (diglucosyl) | Monoglucosyl-1,2 dipalmitoylglycerol + UDP-glucose ⇌ Diglucosyl-1,2 dipalmitoylglycerol + UDP | cytosol | - | WP_118580656.1 | -
rxn05249_c0: FACOAL150(ISO) | fa3 + ATP + CoA → PPi + AMP + fa3coa | cytosol | 6.2.1.3 | WP_118127155.1 or WP_242992832.1 | -
rxn10223_c0: isopentadecanoyl-phosphatidate cytidylyltransferase | 1,2-diisopentadecanoyl-sn-glycerol 3-phosphate + CTP → PPi + H+ + CDP-1,2-diisopentadecanoylglycerol | cytosol | 2.7.7.41 | WP_007883840.1 | -
rxn10229_c0: isopentadecanoyl-CDPdiacylglycerol-serine O-phosphatidyltransferase | L-Serine + CDP-1,2-diisopentadecanoylglycerol → CMP + 2 H+ + Diisopentadecanoylphosphatidylserine | cytosol | 2.7.8.8 | WP_118580867.1 | -
rxn10235_c0: isopentadecanoyl-phosphatidylserine decarboxylase | Diisopentadecanoylphosphatidylserine + 2 H+ → Diisopentadecanoylphosphatidylethanolamine + CO2 | cytosol | 4.1.1.65 | WP_182384100.1 | -
rxn08819_c0: Lysophospholipase L2 (2-acylglycerophosphotidate, n-C14:1) | 2-tetradec-7-enoyl-sn-glycerol 3-phosphate + H2O → 2 H+ + Glycerol-3-phosphate + tetradecenoate | cytosol | 3.1.1.5 | WP_118583013.1 | -
rxn08898_c0: murein D,D-endopeptidase (murein4px4px4p) (periplasm) | three disacharide linked murein units (tetrapeptide crosslinked tetrapeptide (A2pm->D-ala) & tetrapeptide corsslinked tetrapeptide (A2pm->D-ala)) (middle of chain) + H2O ⇌ three disacharide linked murein units (tetrapeptide crosslinked tetrapeptide (A2pm->D-ala), one uncrosslinked tetrapaptide) (middle of chain) | cytosol | - | WP_118579418.1 or WP_243085947.1 or WP_082418816.1 or WP_118583757.1 | -
rxn05414_c0: 6-methyl-3-oxo-heptanoyl-ACP:NADP+ oxidoreductase | 6-methyl-3-oxo-heptanoyl-ACP + NADPH + H+ ⇌ 6-methyl-3-hydroxy-heptanoyl-ACP + NADP | cytosol | 1.1.1.0 | WP_055039015.1 or WP_243086178.1 | -
rxn03409_c0: Undecaprenyl-diphospho-N-acetylmuramoyl-(N-acetylglucosamine)- | ATP + NH3 + Undecaprenyl-diphospho-N-acetylmuramoyl--N-acetylglucosamine-L-ala-D-glu-meso-2-6-diaminopimeloyl-D-ala-D-ala → Undecaprenyl-diphospho-N-acetylmuramoyl-(N-acetylglucosamine)-L-alanyl-D-glutaminyl-meso-2,6-diaminopimeloyl-D-alanyl-D-alanine + ADP + Phosphate + H+ | cytosol | 6.3.1.2 | WP_118579679.1 | -
rxn10286_c0: isopentadecanoyl-UDP-glucosyltransferase (monoglucosyl) | 1,2-Diisopentadecanoyl-sn-glycerol + UDP-glucose ⇌ UDP + Monoglucosyl-1,2 diisopentadecanoylglycerol | cytosol | - | WP_118580656.1 | -
rxn10277_c0: isopentadecanoyl-UDP-glucosyltransferase (diglucosyl) | Monoglucosyl-1,2 diisopentadecanoylglycerol + UDP-glucose ⇌ Diglucosyl-1,2 diisopentadecanoylglycerol + UDP | cytosol | - | WP_118580656.1 | -
rxn07977_c0: 3-hydroxyacyl-[acyl-carrier-protein] dehydratase (n-C14:1) | (R)-3-hydroxy-cis-myristol-7-eoyl-[acyl-carrier protein] ⇌ trans-3-cis-7-myristoleoyl-[acyl-carrier protein] + H2O | cytosol | 4.2.1.61 | WP_021922249.1 | -
rxn05368_c0: 8-methyl-3-oxo-decanoyl-ACP:NADP+ oxidoreductase | 8-methyl-3-oxo-decanoyl-ACP + NADPH + H+ ⇌ 8-methyl-3-hydroxy-decanoyl-ACP + NADP | cytosol | 1.1.1.0 | WP_055039015.1 or WP_243086178.1 | -
rxn05360_c0: 4-methyl-3-oxo-hexanoyl-ACP:NADP+ oxidoreductase | 4-methyl-3-oxo-hexanoyl-ACP + NADPH + H+ ⇌ 4-methyl-3-hydroxy-hexanoyl-ACP + NADP | cytosol | 1.1.1.0 | WP_055039015.1 or WP_243086178.1 | -
rxn10281_c0: myristoyl-UDP-glucosyltransferase (monoglucosyl) | 1,2-Diacyl-sn-glycerol ditetradecanoyl + UDP-glucose ⇌ UDP + Monoglucosyl-1,2 dimyristoylglycerol | cytosol | - | WP_118580656.1 | -
rxn10272_c0: myristoyl-UDP-glucosyltransferase (diglucosyl) | Monoglucosyl-1,2 dimyristoylglycerol + UDP-glucose ⇌ Diglucosyl-1,2 dimyristoylglycerol + UDP | cytosol | - | WP_118580656.1 | -
rxn09296_c0: hydrogen peroxide reductase (thioredoxin) | H2O2 + trdrd → 2 H2O + trdox | cytosol | 1.11.1.- | WP_055170365.1 | -
rxn00950_c0: Cystathionine L-homocysteine-lyase (deaminating) | H2O + Cystathionine → NH3 + Pyruvate + Homocysteine | cytosol | 4.4.1.8 | WP_118581364.1 | -
rxn10220_c0: isoheptadecanoyl-phosphatidate cytidylyltransferase | 1,2-diisoheptadecanoyl-sn-glycerol 3-phosphate + CTP → PPi + H+ + CDP-1,2-diisoheptadecanoylglycerol | cytosol | 2.7.7.41 | WP_007883840.1 | -
rxn10226_c0: isoheptadecanoyl-CDPdiacylglycerol-serine O-phosphatidyltransferase | CDP-1,2-diisoheptadecanoylglycerol + L-Serine → Diisoheptadecanoylphosphatidylserine + CMP + 2 H+ | cytosol | 2.7.8.8 | WP_118580867.1 | -
rxn10232_c0: isoheptadecanoyl-phosphatidylserine decarboxylase | 2 H+ + Diisoheptadecanoylphosphatidylserine → Diisoheptadecanoylphosphatidylethanolamine + CO2 | cytosol | 4.1.1.65 | WP_182384100.1 | -
rxn05372_c0: 10-methyl-3-oxo-dodecanoyl-ACP:NADP+ oxidoreductase | 10-methyl-3-oxo-dodecanoyl-ACP + NADPH + H+ ⇌ 10-methyl-3-hydroxy-dodecanoyl-ACP + NADP | cytosol | 1.1.1.0 | WP_055039015.1 or WP_243086178.1 | -
rxn05426_c0: 12-methyl-3-oxo-tridecanoyl-ACP:NADP+ oxidoreductase | 12-methyl-3-oxo-tridecanoyl-ACP + NADPH + H+ ⇌ 12-methyl-3-hydroxy-tridecanoyl-ACP + NADP | cytosol | 1.1.1.0 | WP_055039015.1 or WP_243086178.1 | -
rxn00104_c0: polyphosphate kinase | ATP + PPi + H+ ⇌ ADP + Triphosphate | cytosol | 2.7.4.1 | WP_055167670.1 | -
rxn10052_c0: adenylate kinase (Inorganic triphosphate) | Triphosphate + AMP ⇌ ADP + PPi | cytosol | - | WP_118580309.1 | -
rxn03194_c0: (S)-2-Aceto-2-hydroxybutanoate pyruvate-lyase (carboxylating) | 2-Oxobutyrate + 2-Hydroxyethyl-ThPP ⇌ TPP + 2-Aceto-2-hydroxybutanoate | cytosol | 2.2.1.6 | (WP_021922686.1 or WP_055040002.1) and (WP_055040183.1 or WP_118583196.1) | -
rxn04132_c0: rxn04132 | 5-Hydroxyisourate + H2O → CO2 + H+ + (R)-Allantoin | cytosol | - | - | -
rxn04133_c0: rxn04133 | H2O + 5-Hydroxyisourate → Allantoin + CO2 + H+ | cytosol | - | - | -
rxn23589_c0: RXN-13329 | NH3 + Glyoxalate → Iminoglycine + H2O | cytosol | - | - | -
rxn02898_c0: O-Succinylbenzoyl-CoA 1,4-dihydroxy-2-naphthoate-lyase | Succinylbenzoyl-CoA → CoA + 1-4-Dihydroxy-2-naphthoate | cytosol | 4.1.3.36 | - | -
rxn10197_c0: TECA4S | 30 UDP-N-acetyl-D-galactosamine + H2O + 30 UDP-glucose → 30 UDP + 30 H+ + 30 UMP + tcam | cytosol | - | - | -
rxn08528_c0: fumarate reductase | Fumarate + 2-Demethylmenaquinol 8 → Succinate + 2-Demethylmenaquinone 8 | cytosol | 1.3.99.1 | - | -
rxn08299_c0: diacylglycerol kinase (n-C18:0) | ATP + 1,2-Diacyl-sn-glycerol dioctadecanoyl → ADP + 1,2-dioctadecanoyl-sn-glycerol 3-phosphate | cytosol | 2.7.1.107 | - | -
rxn08311_c0: CDP-diacylglycerol synthetase (n-C18:0) | 1,2-dioctadecanoyl-sn-glycerol 3-phosphate + CTP → CDP-1,2-dioctadecanoylglycerol + PPi + H+ | cytosol | 2.7.7.41 | WP_007883840.1 | -
rxn09210_c0: Phosphatidylserine syntase (n-C18:0) | L-Serine + CDP-1,2-dioctadecanoylglycerol → CMP + 2 H+ + phosphatidylserine dioctadecanoyl | cytosol | 2.7.8.8 | WP_118580867.1 | -
rxn09202_c0: Phosphatidylserine decarboxylase (n-C18:0) | phosphatidylserine dioctadecanoyl + 2 H+ → phosphatidylethanolamine dioctadecanoyl + CO2 | cytosol | 4.1.1.65 | WP_182384100.1 | -
rxn00137_c0: Adenosine 3',5'-bisphosphate 3'-phosphohydrolase | H2O + Adenosine 3-5-bisphosphate → Phosphate + AMP | cytosol | 3.1.3.7 | - | -
rxn10192_c0: CDP-glycerol:poly(glycerophosphate) glycerophosphotransferase | 45 CDPglycerol + N-Acetyl-beta-D-mannosaminyl-1,4-N-acetyl-D- glucosaminyldiphosphoundecaprenol → 45 CMP + 45 H+ + Prenol-45n teichoic acid | cytosol | 2.7.8.12 | - | -
rxn10193_c0: Poly(glycerol-phosphate) alpha-glucosyltransferase | 45 UDP-glucose + Prenol-45n teichoic acid → 45 UDP + Prenol-45n teichoic acid-glucose substituted | cytosol | 2.4.1.52 | - | -
rxn11285_c0: uridine phosphorylase | Phosphate + Deoxyuridine → Uracil + Ribose 1-phosphate | cytosol | - | - | -
rxn30917_c0: RXN-7678 | Chlorophyll b + NADP → 7(1)-Hydroxychlorophyll a + NADPH + O2 | cytosol | - | - | -
rxn47493_c0 | NH3 + phosphoribulosylformimino-AICAR-phosphate → H2O + H+ + D-erythro-imidazol-glycerol-phosphate + AICAR | cytosol | - | - | -
rxn06672_c0: biotin-carboxyl-carrier-protein:carbon-dioxide ligase (ADP-forming) | H2CO3 + Holo-[carboxylase] + ATP → Carboxybiotin-carboxyl-carrier protein + ADP + Phosphate + H+ | cytosol | 6.3.4.14 | WP_021922195.1 | -
rxn06673_c0: Acetyl-CoA:carbon-dioxide ligase (ADP-forming) | Acetyl-CoA + Carboxybiotin-carboxyl-carrier protein → Malonyl-CoA + Holo-[carboxylase] | cytosol | 6.4.1.2 | WP_021924158.1 and (WP_021924158.1 or WP_243086023.1) | -